Pathway: Nucleotide metabolism - Campylobacter bilis
KEGG pathway cbii01232
Organism: Campylobacter bilis (Prokaryotes > Bacteria > Campylobacterota > Campylobacter)
Genes are placed on KEGG's reference pathway by orthology. The organism may not use every step.
Only part of this genome's gene assignments is listed here.
Class: Pathway map

[Deoxyribonucleotide biosynthesis, ADP/GDP/CDP/UDP => dATP/dGTP/dCTP/dUTP (module M00053, complete in this genome)]
1. ADP => dADP. dADP + Thioredoxin disulfide + H2O <=> Thioredoxin + ADP (R02017, EC 1.17.4.1). Catalysed by ribonucleoside-diphosphate reductase alpha chain: ACEN41_07645; ribonucleoside-diphosphate reductase beta chain: ACEN41_00735.
2. dADP <=> dATP. ATP + dADP <=> ADP + dATP (R01137, EC 2.7.4.6). Catalysed by nucleoside-diphosphate kinase: ndk (ACEN41_01195).
3. New starting compound: GDP => dGDP. dGDP + Thioredoxin disulfide + H2O <=> GDP + Thioredoxin (R02019, EC 1.17.4.1). Catalysed by ribonucleoside-diphosphate reductase alpha chain: ACEN41_07645; ribonucleoside-diphosphate reductase beta chain: ACEN41_00735.
4. dGDP <=> dGTP. ATP + dGDP <=> ADP + dGTP (R01857, EC 2.7.4.6). Catalysed by nucleoside-diphosphate kinase: ndk.
5. New starting compound: CDP => dCDP. dCDP + Thioredoxin disulfide + H2O <=> Thioredoxin + CDP (R02024, EC 1.17.4.1). Catalysed by ribonucleoside-diphosphate reductase alpha chain: ACEN41_07645; ribonucleoside-diphosphate reductase beta chain: ACEN41_00735.
6. dCDP <=> dCTP. ATP + dCDP <=> ADP + dCTP (R02326, EC 2.7.4.6). Catalysed by nucleoside-diphosphate kinase: ndk.
7. New starting compound: UDP <=> dUDP. dUDP + Thioredoxin disulfide + H2O <=> Thioredoxin + UDP (R02018, EC 1.17.4.1). Catalysed by ribonucleoside-diphosphate reductase alpha chain: ACEN41_07645; ribonucleoside-diphosphate reductase beta chain: ACEN41_00735.
8. dUDP <=> dUTP. ATP + dUDP <=> ADP + dUTP (R02331, EC 2.7.4.6). Catalysed by nucleoside-diphosphate kinase: ndk.

[Pyrimidine ribonucleotide biosynthesis, UMP => UDP/UTP,CDP/CTP (module M00052, complete in this genome)]
1. UMP <=> UDP. ATP + UMP <=> ADP + UDP (R00158, EC 2.7.4.22). Catalysed by uridylate kinase: pyrH (ACEN41_05550).
2. UDP <=> UTP. ATP + UDP <=> ADP + UTP (R00156, EC 2.7.4.6). Catalysed by nucleoside-diphosphate kinase: ndk.
3. UTP => CTP. ATP + UTP + Ammonia <=> ADP + Orthophosphate + CTP (R00571, EC 6.3.4.2). Catalysed by CTP synthase: ACEN41_07660. Alternatively: ATP + UTP + L-Glutamine + H2O <=> ADP + Orthophosphate + CTP + L-Glutamate (R00573, EC 6.3.4.2). Catalysed by CTP synthase: ACEN41_07660.
4. CTP <=> CDP. ATP + CDP <=> ADP + CTP (R00570, EC 2.7.4.6). Catalysed by nucleoside-diphosphate kinase: ndk.

[Adenine ribonucleotide biosynthesis, IMP => ADP,ATP (module M00049, complete in this genome)]
1. IMP => N6-(1,2-Dicarboxyethyl)-AMP. Reaction R01135.
2. N6-(1,2-Dicarboxyethyl)-AMP => AMP. N6-(1,2-Dicarboxyethyl)-AMP <=> Fumarate + AMP (R01083, EC 4.3.2.2). Catalysed by adenylosuccinate lyase: purB (ACEN41_07640).
3. AMP <=> ADP. Reaction R00127 or R00333.
4. ADP <=> ATP. ATP + NDP <=> ADP + Nucleoside triphosphate (R00331, EC 2.7.4.6). Catalysed by nucleoside-diphosphate kinase: ndk.

[Pyrimidine deoxyribonucleotide biosynthesis, UDP => dTTP (module M00938, partly present)]
1. UDP <=> dUDP. Reaction R02018 (ACEN41_07645, ACEN41_00735), as in step 7 of module M00053.
2. dUDP <=> dUTP. Reaction R02331 (ndk), as in step 8 of module M00053.
3. dUTP => dUMP. Reaction R02100.
4. dUMP => dTMP. 5,10-Methylenetetrahydrofolate + dUMP + NADPH + H+ <=> Tetrahydrofolate + dTMP + NADP+ (R06613, EC 2.1.1.148). Catalysed by thymidylate synthase (FAD): thyX (ACEN41_07655).
5. dTMP => dTDP. ATP + dTMP <=> ADP + dTDP (R02094, EC 2.7.4.9). Catalysed by dTMP kinase: tmk (ACEN41_03260).
6. dTDP <=> dTTP. ATP + dTDP <=> ADP + dTTP (R02093, EC 2.7.4.6). Catalysed by nucleoside-diphosphate kinase: ndk.

[Guanine ribonucleotide biosynthesis, IMP => GDP,GTP (module M00050, partly present)]
1. IMP => Xanthosine 5'-phosphate. Reaction R01130.
2. Xanthosine 5'-phosphate => GMP. ATP + Xanthosine 5'-phosphate + Ammonia <=> AMP + Diphosphate + GMP (R01230, EC 6.3.5.2). Catalysed by GMP synthase (glutamine-hydrolysing): guaA (ACEN41_05435). Alternatively: ATP + Xanthosine 5'-phosphate + L-Glutamine + H2O <=> AMP + Diphosphate + GMP + L-Glutamate (R01231, EC 6.3.5.2). Catalysed by GMP synthase (glutamine-hydrolysing): guaA.
3. GMP <=> GDP. ATP + GMP <=> ADP + GDP (R00332, EC 2.7.4.8). Catalysed by guanylate kinase: gmk (ACEN41_05115).
4. GDP <=> GTP. ATP + GDP <=> ADP + GTP (R00330, EC 2.7.4.6). Catalysed by nucleoside-diphosphate kinase: ndk.

[Further reactions]
* IMP => Inosine. IMP + H2O <=> Inosine + Orthophosphate (R01126, EC 3.1.3.5). Catalysed by 5'/3'-nucleotidase: surE (ACEN41_01020).
* AMP => Adenosine. AMP + H2O <=> Adenosine + Orthophosphate (R00183, EC 3.1.3.5). Catalysed by 5'/3'-nucleotidase: surE.
* GMP => Guanosine. GMP + H2O <=> Guanosine + Orthophosphate (R01227, EC 3.1.3.5). Catalysed by 5'/3'-nucleotidase: surE.
* Adenine <=> AMP. AMP + Diphosphate <=> Adenine + 5-Phospho-alpha-D-ribose 1-diphosphate (R00190, EC 2.4.2.7). Catalysed by adenine phosphoribosyltransferase: apt (ACEN41_03955).
* dGMP => Deoxyguanosine. dGMP + H2O <=> Deoxyguanosine + Orthophosphate (R01968, EC 3.1.3.5). Catalysed by 5'/3'-nucleotidase: surE.
* dGMP <=> dGDP. ATP + dGMP <=> ADP + dGDP (R02090, EC 2.7.4.8). Catalysed by guanylate kinase: gmk.
* UMP => Uridine. UMP + H2O <=> Uridine + Orthophosphate (R00963, EC 3.1.3.5). Catalysed by 5'/3'-nucleotidase: surE.
* CMP => Cytidine. CMP + H2O <=> Cytidine + Orthophosphate (R00511, EC 3.1.3.5). Catalysed by 5'/3'-nucleotidase: surE.
* dUMP => dUDP. ATP + dUMP <=> ADP + dUDP (R02098, EC 2.7.4.9). Catalysed by dTMP kinase: tmk.
* dUMP => Deoxyuridine. dUMP + H2O <=> Deoxyuridine + Orthophosphate (R02102, EC 3.1.3.5). Catalysed by 5'/3'-nucleotidase: surE.
* dCMP => Deoxycytidine. dCMP + H2O <=> Deoxycytidine + Orthophosphate (R01664, EC 3.1.3.5). Catalysed by 5'/3'-nucleotidase: surE.
* dCTP => dUTP. dCTP + H2O <=> dUTP + Ammonia (R02325, EC 3.5.4.13). Catalysed by dCTP deaminase: dcd (ACEN41_05640).
* dTMP => Thymidine. dTMP + H2O <=> Thymidine + Orthophosphate (R01569, EC 3.1.3.5). Catalysed by 5'/3'-nucleotidase: surE.
* Xanthosine 5'-phosphate => Xanthosine. Xanthosine 5'-phosphate + H2O <=> Xanthosine + Orthophosphate (R02719, EC 3.1.3.5). Catalysed by 5'/3'-nucleotidase: surE.
* dIDP <=> dITP. ATP + dIDP <=> ADP + dITP (R03530, EC 2.7.4.6). Catalysed by nucleoside-diphosphate kinase: ndk.
* 2'-Deoxyinosine 5'-phosphate => Deoxyinosine. 2'-Deoxyinosine 5'-phosphate + H2O <=> Deoxyinosine + Orthophosphate (R12958, EC 3.1.3.5). Catalysed by 5'/3'-nucleotidase: surE.
* IDP <=> ITP. ATP + IDP <=> ADP + ITP (R00722, EC 2.7.4.6). Catalysed by nucleoside-diphosphate kinase: ndk.
* dAMP => Deoxyadenosine. dAMP + H2O <=> Deoxyadenosine + Orthophosphate (R02088, EC 3.1.3.5). Catalysed by 5'/3'-nucleotidase: surE.

[Modules complete in this genome]
* Adenine ribonucleotide biosynthesis, IMP => ADP,ATP (M00049)
* Pyrimidine ribonucleotide biosynthesis, UMP => UDP/UTP,CDP/CTP (M00052)
* Deoxyribonucleotide biosynthesis, ADP/GDP/CDP/UDP => dATP/dGTP/dCTP/dUTP (M00053)
